Aminobenzoate degradation - Burkholderia sp. THE68
KEGG pathway burt00627
Organism: Burkholderia sp. THE68 (Prokaryotes > Bacteria > Betaproteobacteria > Burkholderia)
Derived from the reference map by orthology, which does not show that the pathway is active here.
Only part of this genome's gene assignments is listed here.
Class: Metabolism > Xenobiotics biodegradation and metabolism

Reactions
Benzoyl phosphate => Benzoate. Benzoyl phosphate + H2O <=> Benzoate + Orthophosphate (R01421, EC 3.6.1.7). Catalysed by acylphosphatase: acyP (BTHE68_38990).
2-Hydroxy-1,4-benzoquinone <=> Benzene-1,2,4-triol. 2-Hydroxy-1,4-benzoquinone + NADH + H+ <=> Benzene-1,2,4-triol + NAD+ (R05399, EC 1.6.5.7). Catalysed by 2-hydroxy-1,4-benzoquinone reductase: BTHE68_39800.
4-Hydroxybenzaldehyde => 4-Hydroxybenzoate. 4-Hydroxybenzaldehyde + NAD+ + H2O <=> 4-Hydroxybenzoate + NADH + H+ (R01293, EC 1.2.1.28). Catalysed by benzaldehyde dehydrogenase (NAD): BTHE68_39520.
4-Hydroxyphenylglyoxylate => 4-Hydroxybenzaldehyde. 4-Hydroxyphenylglyoxylate <=> 4-Hydroxybenzaldehyde + CO2 (R02672, EC 4.1.1.7). Catalysed by benzoylformate decarboxylase: mdlC_1 (BTHE68_39560), mdlC_2 (BTHE68_66680).
alpha-Oxo-benzeneacetic acid => Benzaldehyde. alpha-Oxo-benzeneacetic acid <=> Benzaldehyde + CO2 (R01764, EC 4.1.1.7). Catalysed by benzoylformate decarboxylase: mdlC_1, mdlC_2.
Benzaldehyde => Benzoate. Benzaldehyde + NAD+ + H2O <=> Benzoate + NADH + H+ (R01419, EC 1.2.1.28). Catalysed by benzaldehyde dehydrogenase (NAD): BTHE68_39520.
Phenol => 4-Hydroxybenzoate. 4-Hydroxybenzoate <=> Phenol + CO2 (R01238, EC 4.1.1.61). Catalysed by flavin prenyltransferase: ubiX_1 (BTHE68_22250), ubiX_2 (BTHE68_45020), ubiX_3 (BTHE68_52420).
Benzonitrile => Benzoate. Benzonitrile + 2 H2O <=> Benzoate + Ammonia (R05591, EC 3.5.5.1). Catalysed by nitrilase: BTHE68_46750.
Benzonitrile => Benzamide. Benzonitrile + H2O <=> Benzamide (R05596, EC 4.2.1.84). Catalysed by nitrile hydratase subunit beta: nthB (BTHE68_30580).
Benzamide => Benzoate. Benzamide + H2O <=> Benzoate + Ammonia (R05590, EC 3.5.1.4). Catalysed by amidase: amiE (BTHE68_40300).
